Pathway: beta-Lactam resistance - Halomicrobium sp. ZPS1
KEGG pathway hazp01501
Organism: Halomicrobium sp. ZPS1 (Prokaryotes > Archaea > Methanobacteriota > Halomicrobium)
The steps and any description are KEGG's general ones. This genome's genes are matched to them by orthology.
Only part of this genome's gene assignments is listed here.
Class: Human Diseases > Drug resistance: antimicrobial

## Genes
- nagZ (GBQ70_03100): beta-N-acetylhexosaminidase [K01207; EC 3.2.1.52]
